One subsystem of Path2Models BMID000000142235, a genome-scale metabolic model of Escherichia coli (strain B / BL21-DE3): 1 reaction and 2 genes.
The model assigns no subsystems; reactions are grouped by the KEGG pathway of their KEGG reaction, so a group may be only a fragment of its pathway. Arrows are two-way because the pipeline did not curate directions.

1. FMNH2:NAD+ oxidoreductase, EC 1.5.1.-, 1.5.1.29, 1.5.1.39, 1.5.1.41, 1.5.1.42
   2 H(+) + NADH(2-) + flavin mononucleotide <-> FMNH2 + NAD(+)  (intracellular)
   Genes: B21_03684 or B21_00948

Subsystem: Biosynthesis of type II polyketide products